A KEGG organism pathway
Organism: Piliocolobus tephrosceles (Ugandan red Colobus) (Eukaryotes > Animals > Mammals > Primates) (part 4 of 14)
Projected from a reference pathway through KEGG orthologs, so not all of it need apply to this organism.

Reaction sequence 29:
Step 4: 22(R)-Hydroxycholesterol <=> 20alpha,22beta-Dihydroxycholesterol. 22(R)-Hydroxycholesterol + Oxygen + 2 Reduced adrenal ferredoxin + 2 H+ <=> 20alpha,22beta-Dihydroxycholesterol + H2O + 2 Oxidized adrenal ferredoxin (R04855, EC 1.14.15.6). Catalysed by cholesterol monooxygenase (side-chain-cleaving): CYP11A1.
Step 5: 20alpha,22beta-Dihydroxycholesterol <=> Pregnenolone. 20alpha,22beta-Dihydroxycholesterol + Oxygen + 2 Reduced adrenal ferredoxin + 2 H+ <=> 4-Methylpentanal + Pregnenolone + 2 H2O + 2 Oxidized adrenal ferredoxin (R03933, EC 1.14.15.6). Catalysed by cholesterol monooxygenase (side-chain-cleaving): CYP11A1.
Step 6: Pregnenolone <=> Progesterone. Pregnenolone + NAD+ <=> Progesterone + NADH + H+ (R02216, EC 1.1.1.145, 5.3.3.1). Catalysed by 3beta-hydroxy-Delta5-steroid dehydrogenase / steroid Delta-isomerase: 111549589, HSD3B1.

Reaction sequence 30:
Step 1: Pregnenolone <=> 17alpha-Hydroxypregnenolone. Reaction R03783 (CYP17A1), as in step 1 of reaction sequence 25.
Step 2: 17alpha-Hydroxypregnenolone <=> Dehydroepiandrosterone. 17alpha-Hydroxypregnenolone + [Reduced NADPH---hemoprotein reductase] + Oxygen <=> Dehydroepiandrosterone + Acetate + [Oxidized NADPH---hemoprotein reductase] + H2O (R08517, EC 1.14.14.32). Catalysed by steroid 17alpha-monooxygenase / 17alpha-hydroxyprogesterone deacetylase: CYP17A1.
Step 3: Dehydroepiandrosterone <=> Androstenedione. Dehydroepiandrosterone + NAD+ <=> Androstenedione + NADH + H+ (R01837, EC 1.1.1.145, 5.3.3.1). Catalysed by 3beta-hydroxy-Delta5-steroid dehydrogenase / steroid Delta-isomerase: 111549589, HSD3B1.
Step 4: Androstenedione <=> 19-Hydroxyandrost-4-ene-3,17-dione. Androstenedione + [Reduced NADPH---hemoprotein reductase] + Oxygen <=> 19-Hydroxyandrost-4-ene-3,17-dione + [Oxidized NADPH---hemoprotein reductase] + H2O (R01840, EC 1.14.14.14). Catalysed by aromatase: CYP19A1 (111552757).
Step 5: 19-Hydroxyandrost-4-ene-3,17-dione <=> 19-Oxoandrost-4-ene-3,17-dione. 19-Hydroxyandrost-4-ene-3,17-dione + [Reduced NADPH---hemoprotein reductase] + Oxygen <=> 19-Oxoandrost-4-ene-3,17-dione + [Oxidized NADPH---hemoprotein reductase] + 2 H2O (R04759, EC 1.14.14.14). Catalysed by aromatase: CYP19A1.
Step 6: 19-Oxoandrost-4-ene-3,17-dione <=> Estrone. 19-Oxoandrost-4-ene-3,17-dione + Oxygen + [Reduced NADPH---hemoprotein reductase] <=> Estrone + Formate + [Oxidized NADPH---hemoprotein reductase] + H2O (R02351, EC 1.14.14.14). Catalysed by aromatase: CYP19A1.

Reaction sequence 31:
Step 1: Uracil <=> 5,6-Dihydrouracil. 5,6-Dihydrouracil + NADP+ <=> Uracil + NADPH + H+ (R00978, EC 1.3.1.2). Catalysed by dihydropyrimidine dehydrogenase (NADP+): DPYD (111555134).
Step 2: 5,6-Dihydrouracil <=> 3-Ureidopropionate. 5,6-Dihydrouracil + H2O <=> 3-Ureidopropionate (R02269, EC 3.5.2.2). Catalysed by dihydropyrimidinase: DPYS (111550091).
Step 3: 3-Ureidopropionate <=> beta-Alanine. 3-Ureidopropionate + H2O <=> beta-Alanine + CO2 + Ammonia (R00905, EC 3.5.1.6). Catalysed by beta-ureidopropionase: UPB1 (111530550).
Step 4: New starting compound: Thymine <=> (R)-5,6-Dihydrothymine. (R)-5,6-Dihydrothymine + NADP+ <=> Thymine + NADPH + H+ (R01415, EC 1.3.1.2). Catalysed by dihydropyrimidine dehydrogenase (NADP+): DPYD.
Step 5: (R)-5,6-Dihydrothymine <=> (R)-3-Ureidoisobutyrate. (R)-5,6-Dihydrothymine + H2O <=> (R)-3-Ureidoisobutyrate (R03055, EC 3.5.2.2). Catalysed by dihydropyrimidinase: DPYS.
Step 6: (R)-3-Ureidoisobutyrate <=> (R)-3-Amino-2-methylpropanoate. (R)-3-Ureidoisobutyrate + H2O <=> (R)-3-Amino-2-methylpropanoate + CO2 + Ammonia (R04666, EC 3.5.1.6). Catalysed by beta-ureidopropionase: UPB1.

Reaction sequence 32:
Step 1: [Protein]-L-serine + UDP-N-acetyl-D-galactosamine <=> Tn antigen. UDP-N-acetyl-D-galactosamine + [Protein]-L-serine <=> UDP + Tn antigen (R05907, EC 2.4.1.41). Catalysed by polypeptide N-acetylgalactosaminyltransferase: GALNT3 (111523498), GALNT2 (111526195), GALNT9 (111529842), GALNT12 (111536497), GALNT15 (111539498), GALNT1 (111539719), GALNT6 (111541988), GALNT14 (111546034), GALNT5 (111546181), GALNT13 (111546182), GALNT17 (111547032), POC1B (111549086), GALNT11 (111551435), GALNTL5 (111551503), GALNTL6 (111552060), GALNT10 (111552707), GALNT7 (111553925), GALNT16 (111554553), GALNT18 (111555056), GALNT8 (111555912).
Step 2: Tn antigen <=> Thomsen-Friedenreich antigen. UDP-D-galactose + Tn antigen <=> UDP + Thomsen-Friedenreich antigen (R05908, EC 2.4.1.122). Catalysed by glycoprotein-N-acetylgalactosamine 3-beta-galactosyltransferase: C1GALT1 (111551061); C1GALT1-specific chaperone 1: C1GALT1C1L (111528860), C1GALT1C1 (111535921).
Step 3: Thomsen-Friedenreich antigen <=> (Gal)1 (GalNAc)1 (GlcNAc)1 (Ser/Thr)1. UDP-N-acetyl-D-glucosamine + Thomsen-Friedenreich antigen <=> UDP + G00025 (R05912, EC 2.4.1.102). Catalysed by beta-1,3-galactosyl-O-glycosyl-glycoprotein beta-1,6-N-acetylglucosaminyltransferase: GCNT1 (111543369); N-acetylglucosaminyltransferase 3, mucin type: GCNT3 (111553691); beta-1,6-N-acetylglucosaminyltransferase 4: GCNT4 (111539934).
Step 4: From the product of step 1: Tn antigen <=> (GalNAc)1 (GlcNAc)1 (Ser/Thr)1. UDP-N-acetyl-D-glucosamine + Tn antigen <=> UDP + G00028 (R05909, EC 2.4.1.147). Catalysed by acetylgalactosaminyl-O-glycosyl-glycoprotein beta-1,3-N-acetylglucosaminyltransferase: B3GNT6 (111540809).
Step 5: (GalNAc)1 (GlcNAc)1 (Ser/Thr)1 <=> (GalNAc)1 (GlcNAc)2 (Ser/Thr)1. UDP-N-acetyl-D-glucosamine + G00028 <=> UDP + G00029 (R05915, EC 2.4.1.148). Catalysed by N-acetylglucosaminyltransferase 3, mucin type: GCNT3.
Step 6: From the product of step 1: Tn antigen <=> (GalNAc)1 (GlcNAc)1 (Ser/Thr)1. UDP-N-acetyl-D-glucosamine + Tn antigen <=> UDP + G00031 (R05910, EC 2.4.1.102). Catalysed by beta-1,3-galactosyl-O-glycosyl-glycoprotein beta-1,6-N-acetylglucosaminyltransferase: GCNT1.

Reaction sequence 33:
Step 1: L-Tyrosine <=> 3-(4-Hydroxyphenyl)pyruvate. L-Tyrosine + 2-Oxoglutarate <=> 3-(4-Hydroxyphenyl)pyruvate + L-Glutamate (R00734, EC 2.6.1.1, 2.6.1.5). Catalysed by tyrosine aminotransferase: TAT; aspartate aminotransferase, cytoplasmic: GOT1 (111538782), GOT1L1 (111544171); aspartate aminotransferase, mitochondrial: 111533313, GOT2 (111541309). Alternatively: L-Tyrosine + H2O + Oxygen <=> 3-(4-Hydroxyphenyl)pyruvate + Ammonia + Hydrogen peroxide (R00729, EC 1.4.3.2). Catalysed by L-amino-acid oxidase: IL4I1 (111520078).
Step 2: 3-(4-Hydroxyphenyl)pyruvate <=> Homogentisate. 3-(4-Hydroxyphenyl)pyruvate + Oxygen <=> Homogentisate + CO2 (R02521, EC 1.13.11.27). Catalysed by 4-hydroxyphenylpyruvate dioxygenase: HPD (113219533).
Step 3: Homogentisate <=> 4-Maleylacetoacetate. Homogentisate + Oxygen <=> 4-Maleylacetoacetate (R02519, EC 1.13.11.5). Catalysed by homogentisate 1,2-dioxygenase: HGD (111543925).
Step 4: 4-Maleylacetoacetate <=> 4-Fumarylacetoacetate (R03181, EC 5.2.1.2). Catalysed by maleylacetoacetate isomerase: GSTZ1 (111521485).
Step 5: 4-Fumarylacetoacetate <=> Acetoacetate + Fumarate. Acetoacetate + Fumarate <=> 4-Fumarylacetoacetate + H2O (R01364, EC 3.7.1.2). Catalysed by fumarylacetoacetase: FAH (111527170).

Reaction sequence 34:
Step 1: GTP <=> Formamidopyrimidine nucleoside triphosphate. GTP + H2O <=> Formamidopyrimidine nucleoside triphosphate (R00428, EC 3.5.4.16). Catalysed by GTP cyclohydrolase IA: GCH1 (111555133).
Step 2: Formamidopyrimidine nucleoside triphosphate <=> 2,5-Diaminopyrimidine nucleoside triphosphate. Formamidopyrimidine nucleoside triphosphate + H2O <=> 2,5-Diaminopyrimidine nucleoside triphosphate + Formate (R05046, EC 3.5.4.16). Catalysed by GTP cyclohydrolase IA: GCH1.
Step 3: 2,5-Diaminopyrimidine nucleoside triphosphate <=> 2,5-Diamino-6-(5'-triphosphoryl-3',4'-trihydroxy-2'-oxopentyl)-amino-4-oxopyrimidine (R05048, EC 3.5.4.16). Catalysed by GTP cyclohydrolase IA: GCH1.
Step 4: 2,5-Diamino-6-(5'-triphosphoryl-3',4'-trihydroxy-2'-oxopentyl)-amino-4-oxopyrimidine <=> 7,8-Dihydroneopterin 3'-triphosphate. 7,8-Dihydroneopterin 3'-triphosphate + H2O <=> 2,5-Diamino-6-(5'-triphosphoryl-3',4'-trihydroxy-2'-oxopentyl)-amino-4-oxopyrimidine (R04639, EC 3.5.4.16). Catalysed by GTP cyclohydrolase IA: GCH1.
Step 5: 7,8-Dihydroneopterin 3'-triphosphate <=> 6-Pyruvoyltetrahydropterin. 7,8-Dihydroneopterin 3'-triphosphate <=> 6-Pyruvoyltetrahydropterin + Triphosphate (R04286, EC 4.2.3.12). Catalysed by 6-pyruvoyltetrahydropterin/6-carboxytetrahydropterin synthase: PTS (111540141).
Step 6: 6-Pyruvoyltetrahydropterin <=> Tetrahydrobiopterin. Tetrahydrobiopterin + 2 NADP+ <=> 6-Pyruvoyltetrahydropterin + 2 NADPH + 2 H+ (R08208, EC 1.1.1.153). Catalysed by sepiapterin reductase: SPR (111550588).

Reaction sequence 35:
Step 1: UDP <=> dUDP. Reaction R02018 (RRM1, RRM2, RRM2B), as in step 7 of reaction sequence 19.
Step 2: dUDP <=> dUTP. Reaction R02331 (NME4, NME3, NME2, 111537588, NME7, NME6, AK9), as in step 8 of reaction sequence 19.
Step 3: dUTP <=> dUMP. dUTP + H2O <=> dUMP + Diphosphate (R02100, EC 3.6.1.23). Catalysed by dUTP diphosphatase: 111521661, DUT (111552759).
Step 4: dUMP <=> dTMP. dUMP + 5,10-Methylenetetrahydrofolate <=> Dihydrofolate + dTMP (R02101, EC 2.1.1.45). Catalysed by thymidylate synthase: TYMS (111553546).
Step 5: dTMP <=> dTDP. ATP + dTMP <=> ADP + dTDP (R02094, EC 2.7.4.9). Catalysed by dTMP kinase: DTYMK (111528386).
Step 6: dTDP <=> dTTP. ATP + dTDP <=> ADP + dTTP (R02093, EC 2.7.4.6). Catalysed by nucleoside-diphosphate kinase: NME4, NME3, NME2, 111537588, NME7, NME6; adenylate/nucleoside-diphosphate kinase: AK9.

Reaction sequence 36:
Step 1: UDP-N-acetyl-alpha-D-glucosamine <=> N-Acetyl-D-mannosamine. UDP-N-acetyl-alpha-D-glucosamine + H2O <=> N-Acetyl-D-mannosamine + UDP (R00414, EC 3.2.1.183). Catalysed by bifunctional UDP-N-acetylglucosamine 2-epimerase / N-acetylmannosamine kinase: GNE (111536746).
Step 2: N-Acetyl-D-mannosamine <=> N-Acetyl-D-mannosamine 6-phosphate. ATP + N-Acetyl-D-mannosamine <=> ADP + N-Acetyl-D-mannosamine 6-phosphate (R02705, EC 2.7.1.60). Catalysed by bifunctional UDP-N-acetylglucosamine 2-epimerase / N-acetylmannosamine kinase: GNE.
Step 3: N-Acetyl-D-mannosamine 6-phosphate <=> N-Acetylneuraminate 9-phosphate. N-Acetylneuraminate 9-phosphate + Orthophosphate <=> N-Acetyl-D-mannosamine 6-phosphate + Phosphoenolpyruvate + H2O (R04435, EC 2.5.1.56, 2.5.1.57). Catalysed by sialic acid synthase: NANS (111536614).
Step 4: N-Acetylneuraminate 9-phosphate <=> N-Acetylneuraminate. N-Acetylneuraminate 9-phosphate + H2O <=> N-Acetylneuraminate + Orthophosphate (R01805, EC 3.1.3.29). Catalysed by N-acylneuraminate-9-phosphatase: NANP (111527251).
Step 5: N-Acetylneuraminate <=> CMP-N-acetylneuraminate. CTP + N-Acetylneuraminate <=> Diphosphate + CMP-N-acetylneuraminate (R01117, EC 2.7.7.43). Catalysed by N-acylneuraminate/3-deoxy-D-glycero-D-galacto-nononate cytidylyltransferase: CMAS (111540639).
Step 6: CMP-N-acetylneuraminate <=> CMP-N-glycoloylneuraminate. CMP-N-acetylneuraminate + 2 Ferrocytochrome b5 + Oxygen + 2 H+ <=> CMP-N-glycoloylneuraminate + 2 Ferricytochrome b5 + H2O (R01115, EC 1.14.18.2). Catalysed by CMP-N-acetylneuraminate monooxygenase: 111541089.

Reaction sequence 37:
Step 1: Pregnenolone <=> 17alpha-Hydroxypregnenolone. Reaction R03783 (CYP17A1), as in step 1 of reaction sequence 25.
Step 2: 17alpha-Hydroxypregnenolone <=> Dehydroepiandrosterone. Reaction R08517 (CYP17A1), as in step 2 of reaction sequence 30.
Step 3: Dehydroepiandrosterone <=> Androstenedione. Reaction R01837 (111549589, HSD3B1), as in step 3 of reaction sequence 30.
Step 4: Androstenedione <=> Testosterone. Testosterone + NAD+ <=> Androstenedione + NADH + H+ (R01836, EC 1.1.1.239, 1.1.1.51). Catalysed by aldo-keto reductase family 1 member C3: 111528130, 111528985, 113224919; 17beta-estradiol 17-dehydrogenase / 3alpha(17beta)-hydroxysteroid dehydrogenase (NAD+): HSD17B2 (111552544); 17beta-estradiol 17-dehydrogenase / all-trans-retinol dehydrogenase (NAD+) / 3alpha(17beta)-hydroxysteroid dehydrogenase (NAD+): HSD17B6; 17beta-estradiol 17-dehydrogenase / 3alpha(17beta)-hydroxysteroid dehydrogenase (NAD+) / 3-oxoacyl-[acyl-carrier protein] reductase alpha subunit: HSD17B8 (111542910). Alternatively: Testosterone + NADP+ <=> Androstenedione + NADPH + H+ (R01838, EC 1.1.1.51, 1.1.1.64). Catalysed by aldo-keto reductase family 1 member C3: 111528130, 111528985, 113224919; testosterone 17beta-dehydrogenase (NADP+): HSD17B3.
Step 5: Testosterone <=> Dihydrotestosterone. Dihydrotestosterone + NADP+ <=> Testosterone + NADPH + H+ (R02497, EC 1.3.1.22). Catalysed by 3-oxo-5-alpha-steroid 4-dehydrogenase 1: SRD5A1; 3-oxo-5-alpha-steroid 4-dehydrogenase 2: SRD5A2 (111546046); 3-oxo-5-alpha-steroid 4-dehydrogenase 3 / polyprenol reductase: SRD5A3 (111526483).

Reaction sequence 38:
Step 1: Progesterone <=> 17alpha-Hydroxyprogesterone. Progesterone + [Reduced NADPH---hemoprotein reductase] + Oxygen <=> 17alpha-Hydroxyprogesterone + [Oxidized NADPH---hemoprotein reductase] + H2O (R02211, EC 1.14.14.19). Catalysed by steroid 17alpha-monooxygenase / 17alpha-hydroxyprogesterone deacetylase: CYP17A1.
Step 2: 17alpha-Hydroxyprogesterone <=> 11-Deoxycortisol. 17alpha-Hydroxyprogesterone + [Reduced NADPH---hemoprotein reductase] + Oxygen <=> 11-Deoxycortisol + [Oxidized NADPH---hemoprotein reductase] + H2O (R03326, EC 1.14.14.16). Catalysed by steroid 21-monooxygenase: CYP21A2 (111526288).
Step 3: 11-Deoxycortisol <=> Cortisol. 11-Deoxycortisol + 2 Reduced ferredoxin + Oxygen + 2 H+ <=> Cortisol + 2 Oxidized ferredoxin + H2O (R02843, EC 1.14.15.4). Catalysed by steroid 11beta-monooxygenase: 111535654.
Step 4: Cortisol <=> Cortisone. Cortisol + NAD+ <=> Cortisone + NADH + H+ (R02834, EC 1.1.1.-). Catalysed by corticosteroid 11-beta-dehydrogenase isozyme 2: HSD11B2 (111541348). Alternatively: Cortisol + NADP+ <=> Cortisone + NADPH + H+ (R02836, EC 1.1.1.146). Catalysed by corticosteroid 11-beta-dehydrogenase isozyme 1: HSD11B1L (111521948), HSD11B1 (111531104).

Reaction sequence 39:
Step 1: Ammonia <=> Carbamoyl phosphate. 2 ATP + Ammonia + CO2 + H2O <=> 2 ADP + Orthophosphate + Carbamoyl phosphate (R00149, EC 6.3.4.16). Catalysed by carbamoyl-phosphate synthase (ammonia): CPS1 (111548015).
Step 2: Carbamoyl phosphate + L-Ornithine <=> L-Citrulline. Carbamoyl phosphate + L-Ornithine <=> Orthophosphate + L-Citrulline (R01398, EC 2.1.3.3). Catalysed by ornithine carbamoyltransferase: OTC (111536327).
Step 3: L-Citrulline + L-Aspartate <=> N-(L-Arginino)succinate. ATP + L-Citrulline + L-Aspartate <=> AMP + Diphosphate + N-(L-Arginino)succinate (R01954, EC 6.3.4.5). Catalysed by argininosuccinate synthase: ASS1 (111545842).
Step 4: N-(L-Arginino)succinate <=> L-Arginine + Fumarate. N-(L-Arginino)succinate <=> Fumarate + L-Arginine (R01086, EC 4.3.2.1). Catalysed by argininosuccinate lyase: 111530451, 113219505.
Step 5: L-Arginine <=> L-Ornithine + Urea. L-Arginine + H2O <=> L-Ornithine + Urea (R00551, EC 3.5.3.1). Catalysed by arginase: ARG2 (111519989), ARG1 (111554881).

Reaction sequence 40:
Step 1: IMP <=> Xanthosine 5'-phosphate. IMP + NAD+ + H2O <=> Xanthosine 5'-phosphate + NADH + H+ (R01130, EC 1.1.1.205). Catalysed by IMP dehydrogenase: 111524798, 111536323, IMPDH1 (111550178), IMPDH2 (111555451).
Step 2: Xanthosine 5'-phosphate <=> GMP. ATP + Xanthosine 5'-phosphate + Ammonia <=> AMP + Diphosphate + GMP (R01230, EC 6.3.5.2). Catalysed by GMP synthase (glutamine-hydrolysing): GMPS (111550103). Alternatively: ATP + Xanthosine 5'-phosphate + L-Glutamine + H2O <=> AMP + Diphosphate + GMP + L-Glutamate (R01231, EC 6.3.5.2). Catalysed by GMP synthase (glutamine-hydrolysing): GMPS.
Step 3: GMP <=> GDP. ATP + GMP <=> ADP + GDP (R00332, EC 2.7.4.8). Catalysed by guanylate kinase: GUK1 (111537056).
Step 4: GDP <=> GTP. ATP + GDP <=> ADP + GTP (R00330, EC 2.7.4.6). Catalysed by nucleoside-diphosphate kinase: NME4, NME3, NME2, 111537588, NME7, NME6; adenylate/nucleoside-diphosphate kinase: AK9.

Reaction sequence 41:
Step 1: UMP <=> UDP. ATP + UMP <=> ADP + UDP (R00158, EC 2.7.4.14). Catalysed by UMP-CMP kinase: CMPK1 (111548801); UMP-CMP kinase 2, mitochondrial: CMPK2 (111531563).
Step 2: UDP <=> UTP. ATP + UDP <=> ADP + UTP (R00156, EC 2.7.4.6). Catalysed by nucleoside-diphosphate kinase: NME4, NME3, NME2, 111537588, NME7, NME6; adenylate/nucleoside-diphosphate kinase: AK9.
Step 3: UTP <=> CTP. ATP + UTP + Ammonia <=> ADP + Orthophosphate + CTP (R00571, EC 6.3.4.2). Catalysed by CTP synthase: CTPS1 (111548694). Alternatively: ATP + UTP + L-Glutamine + H2O <=> ADP + Orthophosphate + CTP + L-Glutamate (R00573, EC 6.3.4.2). Catalysed by CTP synthase: CTPS1.
Step 4: CTP <=> CDP. ATP + CDP <=> ADP + CTP (R00570, EC 2.7.4.6). Catalysed by nucleoside-diphosphate kinase: NME4, NME3, NME2, 111537588, NME7, NME6; adenylate/nucleoside-diphosphate kinase: AK9.

Reaction sequence 42:
Step 1: Tetrahydrofolate <=> 5,10-Methylenetetrahydrofolate. 5,10-Methylenetetrahydrofolate + Glycine + H2O <=> Tetrahydrofolate + L-Serine (R00945, EC 2.1.2.1). Catalysed by glycine hydroxymethyltransferase: SHMT1 (111526181), SHMT2 (111541815).
Step 2: 5,10-Methylenetetrahydrofolate <=> 5,10-Methenyltetrahydrofolate. 5,10-Methylenetetrahydrofolate + NADP+ <=> 5,10-Methenyltetrahydrofolate + NADPH (R01220, EC 1.5.1.5). Catalysed by methylenetetrahydrofolate dehydrogenase (NADP+) / methenyltetrahydrofolate cyclohydrolase / formyltetrahydrofolate synthetase: MTHFD1 (111555804). Alternatively: 5,10-Methylenetetrahydrofolate + NAD+ <=> 5,10-Methenyltetrahydrofolate + NADH (R01218, EC 1.5.1.15). Catalysed by methylenetetrahydrofolate dehydrogenase(NAD+) / 5,10-methenyltetrahydrofolate cyclohydrolase: MTHFD2 (111523403), MTHFD2L (111524570).
Step 3: 5,10-Methenyltetrahydrofolate <=> 10-Formyltetrahydrofolate. 5,10-Methenyltetrahydrofolate + H2O <=> 10-Formyltetrahydrofolate + H+ (R01655, EC 3.5.4.9). Catalysed by methylenetetrahydrofolate dehydrogenase (NADP+) / methenyltetrahydrofolate cyclohydrolase / formyltetrahydrofolate synthetase: MTHFD1; methylenetetrahydrofolate dehydrogenase(NAD+) / 5,10-methenyltetrahydrofolate cyclohydrolase: MTHFD2, MTHFD2L.
Step 4: 10-Formyltetrahydrofolate <=> Tetrahydrofolate. Tetrahydrofolate + Formate + ATP <=> ADP + Orthophosphate + 10-Formyltetrahydrofolate (R00943, EC 6.3.4.3). Catalysed by methylenetetrahydrofolate dehydrogenase (NADP+) / methenyltetrahydrofolate cyclohydrolase / formyltetrahydrofolate synthetase: MTHFD1; monofunctional C1-tetrahydrofolate synthase, mitochondrial: MTHFD1L (111538624).

Reaction sequence 43:
Step 1: L-Tyrosine <=> 3,4-Dihydroxy-L-phenylalanine. L-Tyrosine + Oxygen <=> 3,4-Dihydroxy-L-phenylalanine + H2O (R00731, EC 1.14.18.1). Catalysed by tyrosinase: TYR (111540685). Alternatively: Tetrahydrobiopterin + L-Tyrosine + Oxygen <=> 3,4-Dihydroxy-L-phenylalanine + Dihydrobiopterin + H2O (R01815, EC 1.14.16.2). Catalysed by tyrosine 3-monooxygenase: TH (111520620).
Step 2: 3,4-Dihydroxy-L-phenylalanine <=> Dopamine. 3,4-Dihydroxy-L-phenylalanine <=> Dopamine + CO2 (R02080, EC 4.1.1.28). Catalysed by aromatic-L-amino-acid/L-tryptophan decarboxylase: DDC (111555708).
Step 3: Dopamine <=> L-Noradrenaline. Dopamine + 2 Ascorbate + Oxygen <=> L-Noradrenaline + 2 Monodehydroascorbate + H2O (R02535, EC 1.14.17.1). Catalysed by dopamine beta-monooxygenase: DBH (111523984).
Step 4: L-Noradrenaline <=> L-Adrenaline. S-Adenosyl-L-methionine + L-Noradrenaline <=> S-Adenosyl-L-homocysteine + L-Adrenaline (R02533, EC 2.1.1.28). Catalysed by phenylethanolamine N-methyltransferase: PNMT (111537273).

Reaction sequence 44:
Step 1: Pantothenate <=> D-4'-Phosphopantothenate. ATP + Pantothenate <=> ADP + D-4'-Phosphopantothenate (R03018, EC 2.7.1.33). Catalysed by type II pantothenate kinase: 111546481, PANK3 (111547202), PANK1 (111552196).
Step 2: D-4'-Phosphopantothenate <=> (R)-4'-Phosphopantothenoyl-L-cysteine. ATP + D-4'-Phosphopantothenate + L-Cysteine <=> AMP + Diphosphate + (R)-4'-Phosphopantothenoyl-L-cysteine (R04230, EC 6.3.2.51). Catalysed by phosphopantothenate---cysteine ligase (ATP): PPCS (111548701).
Step 3: (R)-4'-Phosphopantothenoyl-L-cysteine <=> Pantetheine 4'-phosphate. (R)-4'-Phosphopantothenoyl-L-cysteine <=> Pantetheine 4'-phosphate + CO2 (R03269, EC 4.1.1.36). Catalysed by phosphopantothenoylcysteine decarboxylase: PPCDC (111529677).
Step 4: Pantetheine 4'-phosphate <=> Dephospho-CoA. ATP + Pantetheine 4'-phosphate <=> Diphosphate + Dephospho-CoA (R03035, EC 2.7.7.3). Catalysed by phosphopantetheine adenylyltransferase / dephospho-CoA kinase: COASY (111537361).
Step 5: Dephospho-CoA <=> CoA. ATP + Dephospho-CoA <=> ADP + CoA (R00130, EC 2.7.1.24). Catalysed by phosphopantetheine adenylyltransferase / dephospho-CoA kinase: COASY.

Reaction sequence 45:
Step 1: Palmitoyl-CoA <=> 3-Dehydrosphinganine. Palmitoyl-CoA + L-Serine <=> 3-Dehydrosphinganine + CoA + CO2 (R01281, EC 2.3.1.50). Catalysed by serine palmitoyltransferase: SPTLC2 (111521536), SPTLC1 (111527628), SPTLC3 (111546511).
Step 2: 3-Dehydrosphinganine <=> Sphinganine. Sphinganine + NADP+ <=> 3-Dehydrosphinganine + NADPH + H+ (R02978, EC 1.1.1.102). Catalysed by 3-dehydrosphinganine reductase: KDSR (111528446).
Step 3: Sphinganine <=> Dihydroceramide. Acyl-CoA + Sphinganine <=> CoA + Dihydroceramide (R06517, EC 2.3.1.291, 2.3.1.297, 2.3.1.298, 2.3.1.299). Catalysed by sphingoid base N-stearoyltransferase: CERS1 (111554297); sphingoid base N-palmitoyltransferase: CERS6 (111523514), CERS5 (111542010); very-long-chain ceramide synthase: 111535623, CERS2 (111543631), 113224351, 113224352, 113224353; very-long-chain ceramide synthase / ultra-long-chain ceramide synthase: CERS3 (111527358).
Step 4: Dihydroceramide <=> N-Acylsphingosine. Dihydroceramide + 2 Ferrocytochrome b5 + Oxygen + 2 H+ <=> N-Acylsphingosine + 2 Ferricytochrome b5 + 2 H2O (R06519, EC 1.14.19.17). Catalysed by sphingolipid 4-desaturase/C4-monooxygenase: DEGS1 (111537091), DEGS2 (111538297).
Step 5: N-Acylsphingosine <=> Sphingosine. N-Acylsphingosine + H2O <=> Fatty acid + Sphingosine (R01494, EC 3.5.1.23). Catalysed by alkaline ceramidase: ACER1 (111522675), ACER2 (111524743); acid ceramidase: ASAH1 (111545656); neutral ceramidase: 111551308.

Reaction sequence 46:
Step 1: (Glc)3 (GlcNAc)2 (Man)9 (Asn)1 <=> (Glc)2 (GlcNAc)2 (Man)9 (Asn)1. H2O + G00009 <=> beta-D-Glucose + G00171 (R05979, EC 3.2.1.106). Catalysed by mannosyl-oligosaccharide glucosidase: MOGS (111523414).
Step 2: (Glc)2 (GlcNAc)2 (Man)9 (Asn)1 <=> (Glc)1 (GlcNAc)2 (Man)9 (Asn)1. H2O + G00171 <=> D-Glucose + G00010 (R05980, EC 3.2.1.207). Catalysed by mannosyl-oligosaccharide alpha-1,3-glucosidase: GANAB (111524349).
Step 3: (Glc)1 (GlcNAc)2 (Man)9 (Asn)1 <=> (GlcNAc)2 (Man)9 (Asn)1. H2O + G00010 <=> D-Glucose + G00011 (R05981, EC 3.2.1.207). Catalysed by mannosyl-oligosaccharide alpha-1,3-glucosidase: GANAB.
Step 4: (GlcNAc)2 (Man)9 (Asn)1 <=> (GlcNAc)2 (Man)8 (Asn)1. H2O + G00011 <=> D-Mannose + G10694 (R06722, EC 3.2.1.209). Catalysed by endoplasmic reticulum Man9GlcNAc2 1,2-alpha-mannosidase: MAN1B1 (111553018).
Step 5: (GlcNAc)2 (Man)8 (Asn)1 <=> (GlcNAc)2 (Man)5 (Asn)1. G10694 + 3 H2O <=> G00012 + 3 D-Mannose (R12479, EC 3.2.1.113). Catalysed by mannosyl-oligosaccharide alpha-1,2-mannosidase: MAN1A1 (111547282), MAN1C1 (111547665), MAN1A2 (111549644).

Reaction sequence 47 (genes listed for only part of it):
Step 1: Keratan sulfate <=> (Gal)2 (GlcNAc)2 (S)3. Reaction R07805. No gene is listed for this step.
Step 2: (Gal)2 (GlcNAc)2 (S)3 <=> (Gal)2 (GlcNAc)2 (S)2. G01945 + H2O <=> G01977 + Sulfate (R07806, EC 3.1.6.4). Catalysed by N-acetylgalactosamine-6-sulfatase: GALNS (111553847).
Step 3: (Gal)2 (GlcNAc)2 (S)2 <=> (Gal)1 (GlcNAc)2 (S)2. G01977 + H2O <=> G13073 + D-Galactose (R07807, EC 3.2.1.23). Catalysed by beta-galactosidase: GLB1 (111544241).
Step 4: (Gal)1 (GlcNAc)2 (S)2 <=> (Gal)1 (GlcNAc)2 (S)1. G13073 + H2O <=> G13074 + Sulfate (R07808, EC 3.1.6.14). Catalysed by N-acetylglucosamine-6-sulfatase: GNS.
Step 5: (Gal)1 (GlcNAc)2 (S)1 <=> (Gal)1 (GlcNAc)1 (S)1. G13074 + H2O <=> G01391 + N-Acetyl-D-glucosamine (R07809, EC 3.2.1.52). Catalysed by hexosaminidase: HEXB (111539930), HEXA (111548308).
  Alternative to steps 4-5: (Gal)1 (GlcNAc)2 (S)2 <=> (Gal)1 (GlcNAc)1 (S)1. G13073 + H2O <=> G01391 + N-Acetyl-D-glucosamine 6-sulfate (R07810, EC 3.2.1.52). Catalysed by hexosaminidase: HEXB, HEXA.

Reaction sequence 48:
Step 1: GTP <=> (8S)-3',8-Cyclo-7,8-dihydroguanosine 5'-triphosphate. GTP + S-Adenosyl-L-methionine + Reduced acceptor <=> (8S)-3',8-Cyclo-7,8-dihydroguanosine 5'-triphosphate + 5'-Deoxyadenosine + L-Methionine + Acceptor (R09394, EC 4.1.99.22). Catalysed by GTP 3',8-cyclase / cyclic pyranopterin monophosphate synthase: MOCS1 (111543012).
Step 2: (8S)-3',8-Cyclo-7,8-dihydroguanosine 5'-triphosphate <=> Precursor Z. (8S)-3',8-Cyclo-7,8-dihydroguanosine 5'-triphosphate + H2O <=> Precursor Z + Diphosphate (R11372, EC 4.6.1.17). Catalysed by GTP 3',8-cyclase / cyclic pyranopterin monophosphate synthase: MOCS1.
Step 3: Precursor Z <=> Molybdopterin. Precursor Z + 2 Thiocarboxy-[sulfur-carrier protein] <=> Molybdopterin + 2 Sulfur-carrier protein (R09395, EC 2.8.1.12). Catalysed by molybdopterin synthase catalytic subunit: MOCS2 (111541651).
Step 4: Molybdopterin <=> Adenylated molybdopterin. ATP + Molybdopterin <=> Diphosphate + Adenylated molybdopterin (R09726, EC 2.7.7.75). Catalysed by gephyrin: GPHN (111554893).
Step 5: Adenylated molybdopterin <=> Molybdoenzyme molybdenum cofactor. Adenylated molybdopterin + Molybdate <=> Molybdoenzyme molybdenum cofactor + AMP + H2O (R09735, EC 2.10.1.1). Catalysed by gephyrin: GPHN.

Reaction sequence 49:
Step 1: GMP <=> Guanosine. GMP + H2O <=> Guanosine + Orthophosphate (R01227, EC 3.1.3.5). Catalysed by 5'-nucleotidase: NT5DC4, NT5M, NT5C1B, NT5C2, NT5C, NT5C1A; 5'-nucleotidase: NT5E.
Step 2: Guanosine <=> Guanine. Guanosine + Orthophosphate <=> Guanine + alpha-D-Ribose 1-phosphate (R02147, EC 2.4.2.1). Catalysed by purine-nucleoside phosphorylase: PNP; purine-nucleoside/S-methyl-5'-thioadenosine phosphorylase / adenosine deaminase: LACC1.
Step 3: Guanine <=> Xanthine. Guanine + H2O <=> Xanthine + Ammonia (R01676, EC 3.5.4.3). Catalysed by guanine deaminase: GDA (111543422).
Step 4: Xanthine <=> Urate. Reaction R02103 (XDH), as in step 7 of reaction sequence 18. Alternatively: Reaction R02107 (XDH), as in step 7 of reaction sequence 18.

Reaction sequence 50:
Step 1: L-Tyrosine <=> 3-Iodo-L-tyrosine. Hydroiodic acid + 3-Iodo-L-tyrosine <=> Iodine + L-Tyrosine (R03539, EC 1.11.1.8). Catalysed by thyroid peroxidase: TPO (111526756).
Step 2: 3-Iodo-L-tyrosine <=> 3,5-Diiodo-L-tyrosine. Hydroiodic acid + 3,5-Diiodo-L-tyrosine <=> 3-Iodo-L-tyrosine + Iodine (R03973, EC 1.11.1.8). Catalysed by thyroid peroxidase: TPO.
Step 3: 3,5-Diiodo-L-tyrosine <=> Triiodothyronine. 3-Iodo-L-tyrosine + 3,5-Diiodo-L-tyrosine + Hydrogen peroxide <=> Triiodothyronine + Dehydroalanine + 2 H2O (R03953, EC 1.11.1.8). Catalysed by thyroid peroxidase: TPO.
Step 4: From the product of step 2: 3,5-Diiodo-L-tyrosine <=> Thyroxine. 2 3,5-Diiodo-L-tyrosine + Hydrogen peroxide <=> Thyroxine + Dehydroalanine + 2 H2O (R03208, EC 1.11.1.8). Catalysed by thyroid peroxidase: TPO.

Reaction sequence 51:
Step 1: L-Methionine <=> S-Adenosyl-L-methionine. Reaction R00177 (MAT1A, MAT2B, MAT2A), as in step 1 of reaction sequence 12.
Step 2: S-Adenosyl-L-methionine <=> S-Adenosyl-L-homocysteine. S-Adenosyl-L-methionine + DNA cytosine <=> S-Adenosyl-L-homocysteine + 5-Methylcytosine in DNA (R04858, EC 2.1.1.37). Catalysed by DNA (cytosine-5)-methyltransferase 1: DNMT1 (111527762); DNA (cytosine-5)-methyltransferase 3: DNMT3A (111554400).
Step 3: S-Adenosyl-L-homocysteine <=> L-Homocysteine. S-Adenosyl-L-homocysteine + H2O <=> Adenosine + L-Homocysteine (R00192, EC 3.13.2.1). Catalysed by adenosylhomocysteinase: AHCY (111548160), AHCYL2 (111550175), 111550734, AHCYL1 (111555987).
Step 4: L-Serine + L-Homocysteine <=> L-Cystathionine. L-Serine + L-Homocysteine <=> L-Cystathionine + H2O (R01290, EC 4.2.1.22). Catalysed by cystathionine beta-synthase: CBS (111526481).

Reaction sequence 52:
Step 1: IMP <=> N6-(1,2-Dicarboxyethyl)-AMP. GTP + IMP + L-Aspartate <=> GDP + Orthophosphate + N6-(1,2-Dicarboxyethyl)-AMP (R01135, EC 6.3.4.4). Catalysed by adenylosuccinate synthase: ADSS1 (111538337), ADSS2 (111545211).
Step 2: N6-(1,2-Dicarboxyethyl)-AMP <=> AMP. N6-(1,2-Dicarboxyethyl)-AMP <=> Fumarate + AMP (R01083, EC 4.3.2.2). Catalysed by adenylosuccinate lyase: ADSL.
Step 3: AMP => ADP. ATP + AMP <=> 2 ADP (R00127, EC 2.7.4.3). Catalysed by adenylate kinase: AK8 (111523989), AK7 (111538141), AK5 (111540705), AK4 (111541352), AK1 (111545894), AK2 (111555825); adenylate kinase: AK6 (111539946); adenylate/nucleoside-diphosphate kinase: AK9. Alternatively: Nucleoside triphosphate + AMP <=> NDP + ADP (R00333, EC 2.7.4.10). Catalysed by nucleoside-triphosphate--adenylate kinase: AK3 (111543305).
Step 4: ADP <=> ATP. ATP + NDP <=> ADP + Nucleoside triphosphate (R00331, EC 2.7.4.6). Catalysed by nucleoside-diphosphate kinase: NME4, NME3, NME2, 111537588, NME7, NME6; adenylate/nucleoside-diphosphate kinase: AK9.

Reaction sequence 53:
Step 1: 1-Phosphatidyl-D-myo-inositol <=> 1-Phosphatidyl-1D-myo-inositol 4-phosphate. ATP + 1-Phosphatidyl-D-myo-inositol <=> ADP + 1-Phosphatidyl-1D-myo-inositol 4-phosphate (R03361, EC 2.7.1.67). Catalysed by phosphatidylinositol 4-kinase A: PI4KA (111530668); phosphatidylinositol 4-kinase type 2: PI4K2A (111538925), PI4K2B (111549837); phosphatidylinositol 4-kinase B: PI4KB (111543647).
Step 2: 1-Phosphatidyl-1D-myo-inositol 4-phosphate <=> 1-Phosphatidyl-D-myo-inositol 4,5-bisphosphate. ATP + 1-Phosphatidyl-1D-myo-inositol 4-phosphate <=> ADP + 1-Phosphatidyl-D-myo-inositol 4,5-bisphosphate (R03469, EC 2.7.1.68). Catalysed by 1-phosphatidylinositol-4-phosphate 5-kinase: PIP5K1C (111520668), PIP5K1B (111543331), PIP5K1A (111543644); phosphatidylinositol-4-phosphate 5-kinase-like protein 1: PIP5KL1 (111545815).

The pathway described above: Metabolic pathways - Piliocolobus tephrosceles (Ugandan red Colobus)
KEGG pathway pteh01100
